Cardiolipin Biosynthesis CL(13:0/13:0/16:0/i-16:0) (PW226810)

Organism: Homo sapiens
Category: Metabolic

Summary:
Cardiolipin (CL) is an important component of the inner mitochondrial membrane where it constitutes about 20% of the total lipid composition. It is essential for the optimal function of numerous enzymes that are involved in mitochondrial energy metabolism (Wikipedia). Cardiolipin biosynthesis occurs mainly in the mitochondria, but there also exists an alternative synthesis route for CDP-diacylglycerol that takes place in the endoplasmic reticulum. This second route may supplement this pathway. All membrane-localized enzymes are coloured dark green in the image. First, dihydroxyacetone phosphate (or glycerone phosphate) from glycolysis is used by the cytosolic enzyme glycerol-3-phosphate dehydrogenase [NAD(+)] to synthesize sn-glycerol 3-phosphate. Second, the mitochondrial outer membrane enzyme glycerol-3-phosphate acyltransferase esterifies an acyl-group to the sn-1 position of sn-glycerol 3-phosphate to form 1-acyl-sn-glycerol 3-phosphate (lysophosphatidic acid or LPA). Third, the enzyme 1-acyl-sn-glycerol-3-phosphate acyltransferase converts LPA into phosphatidic acid (PA or 1,2-diacyl-sn-glycerol 3-phosphate) by esterifying an acyl-group to the sn-2 position of the glycerol backbone. PA is then transferred to the inner mitochondrial membrane to continue cardiolipin synthesis. Fourth, magnesium-dependent phosphatidate cytidylyltransferase catalyzes the conversion of PA into CDP-diacylglycerol. Fifth, CDP-diacylglycerol--glycerol-3-phosphate 3-phosphatidyltransferase synthesizes phosphatidylglycerophosphate (PGP). Sixth, phosphatidylglycerophosphatase and protein-tyrosine phosphatase dephosphorylates PGP to form phosphatidylglycerol (PG). Last, cardiolipin synthase catalyzes the synthesis of cardiolipin by transferring a phosphatidyl group from a second CDP-diacylglycerol to PG. It requires a divalent metal cation cofactor.

Reactions among these elements:
1. Dihydroxyacetone phosphate + NADH => Glycerol 3-phosphate + NAD; catalyst: Glycerol-3-phosphate dehydrogenase [NAD(+)], cytoplasmic (GPD1)

Proteins:
Glycerol-3-phosphate dehydrogenase [NAD(+)], cytoplasmic (GPD1, P21695); 1-Acyl-sn-glycerol-3-phosphate acyltransferase epsilon (AGPAT5, Q9NUQ2); Phosphatidate cytidylyltransferase 2 (CDS2, O95674); CDP-diacylglycerol--glycerol-3-phosphate 3-phosphatidyltransferase, mitochondrial (PGS1, Q32NB8); Phosphatidylglycerophosphatase and protein-tyrosine phosphatase 1 (PTPMT1, Q8WUK0); Cardiolipin synthase (CRLS1, Q9UJA2); Glycerol-3-phosphate acyltransferase

Genes in the diagram:
GPAM

Metabolites:
Coenzyme A; Cytidine monophosphate; Cytidine triphosphate; Dihydroxyacetone phosphate; Glycerol 3-phosphate; Hydrogen Ion; NAD; NADH; PG(16:0/16:0); Phosphate; Pyrophosphate; Tridecanoyl-CoA; Water

References:
PMID 16678169, PMID 21173190, PMID 22409430, PMID 16460752